# Terpenoid backbone biosynthesis - Saccharolobus islandicus M.16.27
KEGG pathway sim00900
Organism: Saccharolobus islandicus M.16.27 (Prokaryotes > Archaea > Thermoproteota > Saccharolobus)
Projected from a reference pathway through KEGG orthologs, so not all of it need apply to this organism.
Class: Metabolism > Metabolism of terpenoids and polyketides

Terpenoids, also known as isoprenoids, are a large class of natural products consisting of isoprene (C5) units. There are two biosynthetic pathways, the mevalonate pathway and the non-mevalonate pathway or the MEP/DOXP pathway, for the terpenoid building blocks: isopentenyl diphosphate (IPP) and dimethylallyl diphosphate (DMAPP). The action of prenyltransferases then generates higher-order building blocks: geranyl diphosphate (GPP), farsenyl diphosphate (FPP), and geranylgeranyl diphosphate (GGPP), which are the precursors of monoterpenoids (C10), sesquiterpenoids (C15), and diterpenoids (C20), respectively. Condensation of these building blocks gives rise to the precursors of sterols (C30) and carotenoids (C40). The MEP/DOXP pathway is absent in higher animals and fungi, but in green plants the MEP/DOXP and mevalonate pathways co-exist in separate cellular compartments. The MEP/DOXP pathway, operating in the plastids, is responsible for the formation of essential oil monoterpenes and linalyl acetate, some sesquiterpenes, diterpenes, and carotenoids and phytol. The mevalonate pathway, operating in the cytosol, gives rise to triterpenes, sterols, and most sesquiterpenes.

C5 isoprenoid biosynthesis, mevalonate pathway (module M00095, complete in this genome)
1. Acetyl-CoA <=> Acetoacetyl-CoA. 2 Acetyl-CoA <=> CoA + Acetoacetyl-CoA (R00238, EC 2.3.1.9). Catalysed by acetyl-CoA C-acetyltransferase: M1627_0173, M1627_0683, M1627_0684, M1627_0820, M1627_1702, M1627_2511, M1627_2672, M1627_2741.
2. Acetoacetyl-CoA + Acetyl-CoA => (S)-3-Hydroxy-3-methylglutaryl-CoA. (S)-3-Hydroxy-3-methylglutaryl-CoA + CoA <=> Acetyl-CoA + H2O + Acetoacetyl-CoA (R01978, EC 2.3.3.10). Catalysed by hydroxymethylglutaryl-CoA synthase: M1627_1703.
3. (S)-3-Hydroxy-3-methylglutaryl-CoA => (R)-Mevalonate. (R)-Mevalonate + CoA + 2 NADP+ <=> (S)-3-Hydroxy-3-methylglutaryl-CoA + 2 NADPH + 2 H+ (R02082, EC 1.1.1.34). Catalysed by hydroxymethylglutaryl-CoA reductase (NADPH): M1627_1700.
4. (R)-Mevalonate => (R)-5-Phosphomevalonate. ATP + (R)-Mevalonate <=> ADP + (R)-5-Phosphomevalonate (R02245, EC 2.7.1.36). Catalysed by mevalonate kinase: M1627_1840.
5. (R)-5-Phosphomevalonate => (R)-5-Diphosphomevalonate. ATP + (R)-5-Phosphomevalonate <=> ADP + (R)-5-Diphosphomevalonate (R03245, EC 2.7.4.2). Catalysed by phosphomevalonate kinase: M1627_2441.
6. (R)-5-Diphosphomevalonate => Isopentenyl diphosphate. ATP + (R)-5-Diphosphomevalonate <=> ADP + Orthophosphate + Isopentenyl diphosphate + CO2 (R01121, EC 4.1.1.33). Catalysed by diphosphomevalonate decarboxylase: M1627_2440.
7. Isopentenyl diphosphate <=> Dimethylallyl diphosphate (R01123, EC 5.3.3.2). Catalysed by isopentenyl-diphosphate Delta-isomerase: M1627_2137.

C10-C20 isoprenoid biosynthesis, bacteria (module M00364, complete in this genome)
1. Dimethylallyl diphosphate + Isopentenyl diphosphate => Geranyl diphosphate. Dimethylallyl diphosphate + Isopentenyl diphosphate <=> Diphosphate + Geranyl diphosphate (R01658, EC 2.5.1.1). Catalysed by geranylgeranyl diphosphate synthase, type I: M1627_2138.
2. Geranyl diphosphate + Isopentenyl diphosphate => trans,trans-Farnesyl diphosphate. Geranyl diphosphate + Isopentenyl diphosphate <=> Diphosphate + trans,trans-Farnesyl diphosphate (R02003, EC 2.5.1.10). Catalysed by geranylgeranyl diphosphate synthase, type I: M1627_2138.
3. trans,trans-Farnesyl diphosphate + Isopentenyl diphosphate => Geranylgeranyl diphosphate. trans,trans-Farnesyl diphosphate + Isopentenyl diphosphate <=> Diphosphate + Geranylgeranyl diphosphate (R02061, EC 2.5.1.29). Catalysed by geranylgeranyl diphosphate synthase, type I: M1627_2138.

C5 isoprenoid biosynthesis, mevalonate pathway, archaea (module M00849, partly present)
1. Acetyl-CoA <=> Acetoacetyl-CoA. Reaction R00238 (M1627_0173, M1627_0683, M1627_0684, M1627_0820, M1627_1702, M1627_2511, M1627_2672, M1627_2741), as in step 1 of module M00095.
2. Acetoacetyl-CoA + Acetyl-CoA => (S)-3-Hydroxy-3-methylglutaryl-CoA. Reaction R01978 (M1627_1703), as in step 2 of module M00095.
3. (S)-3-Hydroxy-3-methylglutaryl-CoA => (R)-Mevalonate. Reaction R02082 (M1627_1700), as in step 3 of module M00095.
4. (R)-Mevalonate => (R)-5-Phosphomevalonate. Reaction R02245 (M1627_1840), as in step 4 of module M00095.
5. (R)-5-Phosphomevalonate => trans-Anhydromevalonate 5-phosphate. Reaction R12894. No gene is listed for this step.
6. trans-Anhydromevalonate 5-phosphate => Isopentenyl phosphate. trans-Anhydromevalonate 5-phosphate <=> Isopentenyl phosphate + CO2 (R12895, EC 4.1.1.126). Catalysed by flavin prenyltransferase: M1627_1784.
7. From the product of step 3: (R)-Mevalonate => (R)-Mevalonate 3-phosphate. Reaction R10779. No gene is listed for this step.
8. (R)-Mevalonate 3-phosphate => (R)-Mevalonate 3,5-bisphosphate. Reaction R10780. No gene is listed for this step.
9. (R)-Mevalonate 3,5-bisphosphate => Isopentenyl phosphate. Reaction R10781. No gene is listed for this step.
10. Isopentenyl phosphate => Isopentenyl diphosphate. ATP + Isopentenyl phosphate <=> ADP + Isopentenyl diphosphate (R10093, EC 2.7.4.26). Catalysed by isopentenyl phosphate kinase: M1627_2136.
11. Isopentenyl diphosphate <=> Dimethylallyl diphosphate. Reaction R01123 (M1627_2137), as in step 7 of module M00095.

Further reactions
Geranylgeranyl diphosphate => all-trans-Hexaprenyl diphosphate. Geranylgeranyl diphosphate + 2 Isopentenyl diphosphate <=> all-trans-Hexaprenyl diphosphate + 2 Diphosphate (R09246, EC 2.5.1.82). Catalysed by hexaprenyl diphosphate synthase: M1627_0142.
Geranylgeranyl diphosphate => tritrans,heptacis-Undecaprenyl diphosphate. Geranylgeranyl diphosphate + 7 Isopentenyl diphosphate <=> 7 Diphosphate + tritrans,heptacis-Undecaprenyl diphosphate (R09730, EC 2.5.1.89). Catalysed by tritrans,polycis-undecaprenyl-diphosphate synthase [geranylgeranyl-diphosphate specific]: M1627_2055.

Compounds on the reference map, across all species
Pyruvate; Acetyl-CoA; D-Glyceraldehyde 3-phosphate; Isopentenyl diphosphate; Dimethylallyl diphosphate; Acetoacetyl-CoA; Geranyl diphosphate; Geranylgeranyl diphosphate; (S)-3-Hydroxy-3-methylglutaryl-CoA; (R)-Mevalonate; trans,trans-Farnesyl diphosphate; (R)-5-Phosphomevalonate; (2E,6E)-Farnesol; (R)-5-Diphosphomevalonate; all-trans-Hexaprenyl diphosphate; cis-1,4-Polyisoprene; 2-trans,6-trans-Farnesal; all-trans-Nonaprenyl diphosphate; all-trans-Octaprenyl diphosphate; all-trans-Heptaprenyl diphosphate; all-trans-Pentaprenyl diphosphate; Protein C-terminal S-farnesyl-L-cysteine; di-trans,poly-cis-Undecaprenyl diphosphate; Protein C-terminal S-farnesyl-L-cysteine methyl ester; Phytyl diphosphate; ditrans,polycis-Polyprenyl diphosphate; Polyprenol; 2-C-Methyl-D-erythritol 4-phosphate; 4-(Cytidine 5'-diphospho)-2-C-methyl-D-erythritol; 2-Phospho-4-(cytidine 5'-diphospho)-2-C-methyl-D-erythritol; 1-Deoxy-D-xylulose 5-phosphate; 2-C-Methyl-D-erythritol 2,4-cyclodiphosphate; 1-Hydroxy-2-methyl-2-butenyl 4-diphosphate; Isoprene; 2-cis,6-trans-Farnesyl diphosphate; all-trans-Decaprenyl diphosphate; trans,octacis-Decaprenyl diphosphate; Farnesylcysteine; 2-cis,6-cis-Farnesyl diphosphate; tritrans,heptacis-Undecaprenyl diphosphate; trans,polycis-Polyprenyl diphosphate; S-Farnesyl protein; trans,trans-Farnesyl phosphate; Isopentenyl phosphate; (R)-Mevalonate 3-phosphate; (R)-Mevalonate 3,5-bisphosphate; trans-Anhydromevalonate 5-phosphate

Modules complete in this genome
C10-C20 isoprenoid biosynthesis, bacteria (M00364)
C10-C20 isoprenoid biosynthesis, archaea (M00365)
C5 isoprenoid biosynthesis, mevalonate pathway (M00095)

Related pathways
Glycolysis / Gluconeogenesis; Ubiquinone and other terpenoid-quinone biosynthesis; Cysteine and methionine metabolism; Carotenoid biosynthesis
